iEco1339_MG1655 (cslavenc/allofbiologyateth): genome-scale metabolic model of Escherichia coli str. K-12 substr. MG1655
File iEco1339_MG1655.xml in the GitHub repository cslavenc/allofbiologyateth.

The model has 2428 reactions, 2010 metabolites and 1337 genes. Metabolites by compartment: cytosol 991, extracellular 600, periplasm 419.

Subsystems (reactions, genes):
- Unassigned: 344, 49
- Transport, Inner Membrane: 307, 233
- Transport, Outer Membrane Porin: 247, 4
- Glycerophospholipid Metabolism: 225, 21
- Alternate Carbon Metabolism: 192, 178
- Cofactor and Prosthetic Group Biosynthesis: 164, 146
- Cell Envelope Biosynthesis: 134, 53
- Nucleotide Salvage Pathway: 131, 69
- Inorganic Ion Transport and Metabolism: 105, 76
- Lipopolysaccharide Biosynthesis / Recycling: 68, 48
- Oxidative Phosphorylation: 54, 96
- Membrane Lipid Metabolism: 46, 23
- Arginine and Proline Metabolism: 44, 42
- Transport, Outer Membrane: 39, 26
- Murein Recycling: 38, 30
- Purine and Pyrimidine Biosynthesis: 24, 21
- Tyrosine, Tryptophan, and Phenylalanine Metabolism: 22, 24
- Glycolysis/Gluconeogenesis: 22, 35
- tRNA Charging: 20, 22
- Threonine and Lysine Metabolism: 18, 19
- Valine, Leucine, and Isoleucine Metabolism: 15, 16
- Murein Biosynthesis: 15, 10
- Methionine Metabolism: 14, 14
- Glycine and Serine Metabolism: 14, 15
- Nitrogen Metabolism: 13, 16
- Citric Acid Cycle: 13, 22
- Cysteine Metabolism: 13, 26
- Pyruvate Metabolism: 10, 42
- Alanine and Aspartate Metabolism: 10, 12
- Histidine Metabolism: 10, 9
- Pentose Phosphate Pathway: 10, 14
- Methylglyoxal Metabolism: 8, 10
- Anaplerotic Reactions: 8, 10
- Folate Metabolism: 6, 8
- Amino acid metabolism: 4, 6
- Glutamate Metabolism: 4, 7
- Glyoxylate Metabolism: 4, 4
- Reactions with no subsystem: 2, 0
- Glutamate metabolism: 2, 4
- Purine and pyrimidine metabolism: 2, 9
- tRNA charging: 2, 2
- Glycine Betaine Biosynthesis: 1, 1
- Carnitine Degradation: 1, 1
- Exchange and demand reactions: 1, 0
- Menaquinone Biosynthesis: 1, 1
- Oxidative phosphorylation: 1, 1

Biomass reaction core biomass reaction: 0.001831 Nicotinamide adenine dinucleotide [cytosol] + 0.1537 L-Methionine [cytosol] + 0.004737 Chloride [cytosol] + 0.2632 L-Glutamine [cytosol] + 0.007106 Fe2+ [cytosol] + 0.007895 magnesium [cytosol] + 0.003158 Cu2+ [cytosol] + 0.000223 Thiamine diphosphate [cytosol] + 0.000223 5,10-Methylenetetrahydrofolate [cytosol] + 0.2411 L-Aspartate [cytosol] + 54.462 H2O [cytosol] + 0.05684 L-Tryptophan [cytosol] + 0.011843 Ammonium [cytosol] + 0.000576 Coenzyme A [cytosol] + 0.3432 L-Lysine [cytosol] + 0.1441 UTP [cytosol] + 0.04889 phosphatidylethanolamine (dihexadec-9enoyl, n-C16:1) [periplasm] + 0.000223 10-Formyltetrahydrofolate [cytosol] + 0.02632 phosphatidylethanolamine (dihexadec-9enoyl, n-C16:1) [cytosol] + 0.04148 phosphatidylethanolamine (dihexadecanoyl, n-C16:0) [periplasm] + 0.09158 L-Cysteine [cytosol] + 0.003158 Mn2+ [cytosol] + 59.984 ATP [cytosol] + 0.2158 L-Serine [cytosol] + 0.003948 Sulfate [cytosol] + 0.000223 S-Adenosyl-L-methionine [cytosol] + 0.2632 L-Glutamate [cytosol] + 0.000447 Nicotinamide adenine dinucleotide phosphate [cytosol] + 0.2958 L-Arginine [cytosol] + 0.5137 L-Alanine [cytosol] + 0.007106 Fe3+ [cytosol] + 0.000223 Riboflavin [cytosol] + 0.01945 KDO(2)-lipid IV(A) [extracellular] + 0.2151 GTP [cytosol] + 0.4232 L-Valine [cytosol] + 0.6126 Glycine [cytosol] + 0.000223 2-Octaprenyl-6-hydroxyphenol [cytosol] + 0.02617 dATP [cytosol] + 0.1759 L-Phenylalanine [cytosol] + 0.02617 dTTP [cytosol] + 0.000223 Flavin adenine dinucleotide oxidized [cytosol] + 0.1776 potassium [cytosol] + 0.003158 Co2+ [cytosol] + 0.02702 dGTP [cytosol] + 0.000223 Pyridoxal 5'-phosphate [cytosol] + 0.1335 CTP [cytosol] + 0.4505 L-Leucine [cytosol] + 0.000223 Protoheme [cytosol] + 0.2211 L-Proline [cytosol] + 5.5e-05 Undecaprenyl diphosphate [cytosol] + 0.09474 L-Histidine [cytosol] + 0.000223 Siroheme [cytosol] + 0.004737 Calcium [cytosol] + 0.000223 5,6,7,8-Tetrahydrofolate [cytosol] + 0.2411 L-Asparagine [cytosol] + 0.02702 dCTP [cytosol] + 0.2905 L-Isoleucine [cytosol] + 0.01389 two disacharide linked murein units, pentapeptide crosslinked tetrapeptide (A2pm->D-ala) (middle of chain) [periplasm] + 0.1379 L-Tyrosine [cytosol] + 0.003158 Molybdate [cytosol] + 0.02233 phosphatidylethanolamine (dihexadecanoyl, n-C16:0) [cytosol] + 0.2537 L-Threonine [cytosol] + 0.003158 Zinc [cytosol] => 0.7739 Diphosphate [cytosol] + 59.81 H+ [cytosol] + 59.81 ADP [cytosol] + 59.806 Phosphate [cytosol]

Biomass reaction wt biomass reaction: 0.149336 L-Methionine [cytosol] + 0.004512 Chloride [cytosol] + 0.006767 Fe2+ [cytosol] + 0.000223 Pyridoxal 5'-phosphate [cytosol] + 0.154187 glycogen [cytosol] + 0.011279 Ammonium [cytosol] + 0.000168 Coenzyme A [cytosol] + 0.140101 UTP [cytosol] + 0.000223 5-Methyltetrahydrofolate [cytosol] + 0.000335 Nicotinamide adenine dinucleotide phosphate - reduced [cytosol] + 0.214798 L-Proline [cytosol] + 0.017704 phosphatidylethanolamine (dioctadec-11-enoyl, n-C18:1) [cytosol] + 0.246506 L-Threonine [cytosol] + 0.005381 two linked disacharide tetrapeptide murein units (uncrosslinked, middle of chain) [periplasm] + 0.000223 chorismate [cytosol] + 0.006767 Fe3+ [cytosol] + 0.000223 Protoheme [cytosol] + 0.499149 L-Alanine [cytosol] + 0.000223 Riboflavin [cytosol] + 0.000223 Reduced glutathione [cytosol] + 0.234232 L-Aspartate [cytosol] + 0.595297 Glycine [cytosol] + 0.044164 phosphatidylethanolamine (dihexadecanoyl, n-C16:0) [cytosol] + 3.1e-05 Malonyl-CoA [cytosol] + 0.024805 dTTP [cytosol] + 4.5e-05 Nicotinamide adenine dinucleotide - reduced [cytosol] + 0.003008 Co2+ [cytosol] + 0.000112 Nicotinamide adenine dinucleotide phosphate [cytosol] + 0.025612 dGTP [cytosol] + 0.003008 Cu2+ [cytosol] + 0.129799 CTP [cytosol] + 0.092056 L-Histidine [cytosol] + 0.000223 Siroheme [cytosol] + 0.004512 Calcium [cytosol] + 9.8e-05 Succinyl-CoA [cytosol] + 0.003008 Molybdate [cytosol] + 0.00229 cardiolipin (tetrahexadec-9-enoyl, n-C16:1) [periplasm] + 0.000223 Heme O [cytosol] + 0.169185 potassium [cytosol] + 0.003008 Zinc [cytosol] + 0.001787 Nicotinamide adenine dinucleotide [cytosol] + 0.000223 5,6,7,8-Tetrahydrofolate [cytosol] + 0.255712 L-Glutamate [cytosol] + 0.007519 magnesium [cytosol] + 0.000223 Thiamine diphosphate [cytosol] + 0.000223 5,10-Methylenetetrahydrofolate [cytosol] + 0.209121 GTP [cytosol] + 54.6129 H2O [cytosol] + 0.055234 L-Tryptophan [cytosol] + 0.333448 L-Lysine [cytosol] + 0.180021 L-Phenylalanine [cytosol] + 0.000223 10-Formyltetrahydrofolate [cytosol] + 0.000223 Menaquinol 8 [cytosol] + 0.088988 L-Cysteine [cytosol] + 0.000605 two disacharide linked murein units, tripeptide crosslinked tetrapeptide (A2pm->D-ala) (middle of chain) [periplasm] + 0.003008 Mn2+ [cytosol] + 59.9848 ATP [cytosol] + 0.008151 core oligosaccharide lipid A [cytosol] + 0.00376 Sulfate [cytosol] + 0.000223 S-Adenosyl-L-methionine [cytosol] + 0.002944 cardiolipin (tetrahexadecanoyl, n-C16:0) [periplasm] + 0.255712 L-Glutamine [cytosol] + 0.28742 L-Arginine [cytosol] + 0.001345 two linked disacharide tripeptide murein units (uncrosslinked, middle of chain) [periplasm] + 0.03435 phosphatidylethanolamine (dihexadec-9enoyl, n-C16:1) [cytosol] + 0.411184 L-Valine [cytosol] + 0.024805 dATP [cytosol] + 0.133993 L-Tyrosine [cytosol] + 0.00118 cardiolipin (tetraoctadec-11-enoyl, n-C18:1) [periplasm] + 0.000223 Flavin adenine dinucleotide oxidized [cytosol] + 0.000223 Enterochelin [cytosol] + 0.000223 Adenosylcobalamin [cytosol] + 0.000279 Acetyl-CoA [cytosol] + 0.437778 L-Leucine [cytosol] + 0.005448 two disacharide linked murein units, tetrapeptide corsslinked tetrapeptide (A2pm->D-ala) (middle of chain) [periplasm] + 0.000673 three disacharide linked murein units (tetrapeptide crosslinked tetrapeptide (A2pm->D-ala) and tetrapeptide corsslinked tetrapeptide (A2pm->D-ala)) (middle of chain) [periplasm] + 5.5e-05 Undecaprenyl diphosphate [cytosol] + 0.209684 L-Serine [cytosol] + 0.03327 Putrescine [cytosol] + 0.010599 Phosphatidylglycerol (dihexadecanoyl, n-C16:0) [cytosol] + 0.025612 dCTP [cytosol] + 0.282306 L-Isoleucine [cytosol] + 0.000223 2-Demethylmenaquinol 8 [cytosol] + 0.000223 Ubiquinol-8 [cytosol] + 0.004249 Phosphatidylglycerol (dioctadec-11-enoyl, n-C18:1) [cytosol] + 0.234232 L-Asparagine [cytosol] + 0.006744 Spermidine [cytosol] + 0.008244 Phosphatidylglycerol (dihexadec-9-enoyl, n-C16:1) [cytosol] => 59.81 H+ [cytosol] + 0.749831 Diphosphate [cytosol] + 59.81 ADP [cytosol] + 59.8062 Phosphate [cytosol]